KBase model GCF_000017405.1: Transport, Inner Membrane
Organism: Brucella anthropi ATCC 49188
43 reactions and 153 genes.
The model file names no subsystems; reactions are grouped by the subsystem or pathway that their identifiers have in BiGG, VMH, KEGG or MetaCyc, so a group may be only a fragment of its pathway.

reaction | equation | compartment | EC | gene rule | PMID
rxn05667_c0: Urea transport via facilitate diffusion | Urea [extracellular space] <=> Urea [cytosol] | several | - | OANT_RS12680 | -
rxn05167_c0: D-xylose transport via ABC system | H2O [cytosol] + ATP [cytosol] + Xylose [extracellular space] => ADP [cytosol] + Phosphate [cytosol] + H+ [cytosol] + Xylose [cytosol] | several | - | OANT_RS17675 and OANT_RS17665 and OANT_RS17625 and OANT_RS17635 and OANT_RS17630 and OANT_RS17670 | -
rxn10147_c0: Cob(1)alamin transport via ABC system | H2O [cytosol] + ATP [cytosol] + Cbl [extracellular space] => ADP [cytosol] + Phosphate [cytosol] + H+ [cytosol] + Cbl [cytosol] | several | 3.6.3.33 | OANT_RS09490 and OANT_RS24910 and OANT_RS09500 and OANT_RS09505 and OANT_RS09495 and OANT_RS14635 | -
rxn05569_c0: D-glucosamine transport via PEP:Pyr PTS | Phosphoenolpyruvate [cytosol] + GLUM [extracellular space] <=> Pyruvate [cytosol] + D-Glucosamine phosphate [cytosol] | several | - | OANT_RS21205 | -
rxn05560_c0: D-fructose transport via PEP:Pyr PTS | Phosphoenolpyruvate [cytosol] + D-Fructose [extracellular space] <=> Pyruvate [cytosol] + D-fructose-1-phosphate [cytosol] | several | - | OANT_RS21205 | -
rxn05617_c0: mannitol transport via PEP:Pyr PTS | Phosphoenolpyruvate [cytosol] + D-Mannitol [extracellular space] <=> Pyruvate [cytosol] + D-mannitol-1-phosphate [cytosol] | several | - | OANT_RS21205 | -
rxn05607_c0: maltose transport via PEP:Pyr PTS | Phosphoenolpyruvate [cytosol] + Maltose [extracellular space] <=> Pyruvate [cytosol] + maltose-6-phosphate [cytosol] | several | - | OANT_RS21205 | -
rxn05655_c0: sucrose transport via PEP:Pyr PTS | Phosphoenolpyruvate [cytosol] + Sucrose [extracellular space] <=> Pyruvate [cytosol] + 6-Phosphosucrose [cytosol] | several | - | OANT_RS21205 | -
rxn05567_c0: Galactitol transport via PEP:Pyr PTS | Phosphoenolpyruvate [cytosol] + Dulcose [extracellular space] <=> Pyruvate [cytosol] + Galactitol 1-phosphate [cytosol] | several | - | OANT_RS21245 and OANT_RS21205 and OANT_RS21250 and OANT_RS21240 | -
rxn05485_c0: N-Acetyl-D-glucosamine transport via PEP:Pyr PTS | Phosphoenolpyruvate [cytosol] + N-Acetyl-D-glucosamine [extracellular space] <=> Pyruvate [cytosol] + N-Acetyl-D-glucosamine 6-phosphate [cytosol] | several | - | OANT_RS21205 | -
rxn05501_c0: arbutin transport via PEP:Pyr PTS | Phosphoenolpyruvate [cytosol] + Ursin [extracellular space] <=> Pyruvate [cytosol] + Arbutin-6P [cytosol] | several | - | OANT_RS21205 | -
rxn10184_c0: D-sorbitol transport via PEP:Pyr PTS | Phosphoenolpyruvate [cytosol] + Sorbitol [extracellular space] <=> Pyruvate [cytosol] + Sorbitol 6-phosphate [cytosol] | several | - | OANT_RS21205 and OANT_RS21190 and OANT_RS21200 and OANT_RS21195 | -
rxn05610_c0: D-mannose transport via PEP:Pyr PTS | Phosphoenolpyruvate [cytosol] + D-Mannose [extracellular space] <=> Pyruvate [cytosol] + D-mannose-6-phosphate [cytosol] | several | - | OANT_RS21205 | -
rxn05226_c0: D-glucose transport via PEP:Pyr PTS | D-Glucose [extracellular space] + Phosphoenolpyruvate [cytosol] <=> Pyruvate [cytosol] + D-glucose-6-phosphate [cytosol] | several | - | OANT_RS21205 | -
rxn02005_c0: trehalose transport via PEP:Pyr PTS | Phosphoenolpyruvate [cytosol] + TRHL [extracellular space] <=> Pyruvate [cytosol] + Trehalose 6-phosphate [cytosol] | several | - | OANT_RS21205 | -
rxn05158_c0: ATP phosphohydrolase (glycerol-3-phosphate-importing) | H2O [cytosol] + ATP [cytosol] + Glycerol-3-phosphate [extracellular space] => ADP [cytosol] + Phosphate [cytosol] + H+ [cytosol] + Glycerol-3-phosphate [cytosol] | several | 3.6.3.20, 7.6.2.j | (OANT_RS19400 and OANT_RS08685 and OANT_RS12865) or (OANT_RS19385 and OANT_RS08670 and OANT_RS03300) or (OANT_RS03305 and OANT_RS19395) or (OANT_RS20525 and OANT_RS08680 and OANT_RS19390 and OANT_RS20540) | -
rxn05298_c0: Na+/glutamate symport | L-Glutamate [extracellular space] + Na+ [extracellular space] <=> L-Glutamate [cytosol] + Na+ [cytosol] | several | - | OANT_RS24285 | -
rxn05161_c0: nonpolar-amino-acid-transporting ATPase | H2O [cytosol] + ATP [cytosol] + L-Leucine [extracellular space] => ADP [cytosol] + Phosphate [cytosol] + H+ [cytosol] + L-Leucine [cytosol] | several | 3.6.3.22 | (OANT_RS20640 and OANT_RS23135 and OANT_RS05765 and OANT_RS22675 and OANT_RS07225 and OANT_RS19305 and OANT_RS22795) or OANT_RS09835 or (OANT_RS22685 and OANT_RS22805 and OANT_RS19295 and OANT_RS05755 and OANT_RS20630 and OANT_RS07215) or (OANT_RS07230 and OANT_RS19300 and OANT_RS22800 and OANT_RS23145 and OANT_RS05760) or (OANT_RS22690 and OANT_RS19290 and OANT_RS05750 and OANT_RS07220 and OANT_RS20625 and OANT_RS23130 and OANT_RS22810) or (OANT_RS22815 and OANT_RS05780 and OANT_RS05775) | -
rxn05219_c0: nonpolar-amino-acid-transporting ATPase | H2O [cytosol] + ATP [cytosol] + L-Methionine [extracellular space] => ADP [cytosol] + Phosphate [cytosol] + L-Methionine [cytosol] + H+ [cytosol] | several | 3.6.3.22 | OANT_RS07205 and OANT_RS03800 and OANT_RS07195 and OANT_RS19585 and OANT_RS19575 | -
rxn05164_c0: ATP phosphohydrolase (polar-amino-acid-importing) | H2O [cytosol] + ATP [cytosol] + L-Histidine [extracellular space] => ADP [cytosol] + Phosphate [cytosol] + H+ [cytosol] + L-Histidine [cytosol] | several | 3.6.3.21 | OANT_RS18200 | -
rxn05172_c0: ATP phosphohydrolase (taurine-importing) | H2O [cytosol] + ATP [cytosol] + Taurine [extracellular space] => ADP [cytosol] + Phosphate [cytosol] + H+ [cytosol] + Taurine [cytosol] | several | 3.6.3.36, 3.A.1.17.- | OANT_RS18155 or OANT_RS18125 or OANT_RS18130 or OANT_RS18120 | -
rxn05175_c0: spermidine transport via ABC system | H2O [cytosol] + ATP [cytosol] + Spermidine [extracellular space] => ADP [cytosol] + Phosphate [cytosol] + H+ [cytosol] + Spermidine [cytosol] | several | 3.6.3.31 | OANT_RS14470 and OANT_RS24955 and OANT_RS14460 and OANT_RS14475 and OANT_RS24945 and OANT_RS19210 and OANT_RS14465 and OANT_RS20265 and OANT_RS24940 and OANT_RS20255 and OANT_RS19695 and OANT_RS07560 and OANT_RS19205 and OANT_RS21415 and OANT_RS19215 and OANT_RS14540 and OANT_RS18480 and OANT_RS14535 and OANT_RS14530 and OANT_RS14525 and OANT_RS24950 and OANT_RS19220 and OANT_RS20260 | -
rxn05183_c0: D-methionine transport via ABC system | H2O [cytosol] + ATP [cytosol] + D-Methionine [extracellular space] => ADP [cytosol] + Phosphate [cytosol] + H+ [cytosol] + D-Methionine [cytosol] | several | 7.4.2.j | OANT_RS07205 and OANT_RS03800 and OANT_RS07195 and OANT_RS19585 and OANT_RS19575 | -
rxn05151_c0: ATP phosphohydrolase (polar-amino-acid-importing) | H2O [cytosol] + ATP [cytosol] + L-Lysine [extracellular space] => ADP [cytosol] + Phosphate [cytosol] + L-Lysine [cytosol] + H+ [cytosol] | several | 3.6.3.21 | OANT_RS14765 and OANT_RS14515 | -
rxn05163_c0: putrescine transport via ABC system | H2O [cytosol] + ATP [cytosol] + Putrescine [extracellular space] => ADP [cytosol] + Phosphate [cytosol] + H+ [cytosol] + Putrescine [cytosol] | several | 3.6.3.31 | OANT_RS14470 and OANT_RS24955 and OANT_RS14460 and OANT_RS14475 and OANT_RS24945 and OANT_RS19210 and OANT_RS14465 and OANT_RS20265 and OANT_RS24940 and OANT_RS20255 and OANT_RS19695 and OANT_RS07560 and OANT_RS19205 and OANT_RS21415 and OANT_RS19215 and OANT_RS14540 and OANT_RS18480 and OANT_RS14535 and OANT_RS14530 and OANT_RS14525 and OANT_RS24950 and OANT_RS19220 and OANT_RS20260 | -
rxn05173_c0: L-arabinose transport via ABC system | H2O [cytosol] + ATP [cytosol] + L-Arabinose [extracellular space] => ADP [cytosol] + Phosphate [cytosol] + H+ [cytosol] + L-Arabinose [cytosol] | several | - | OANT_RS03310 or OANT_RS14575 | -
rxn05608_c0: ATP phosphohydrolase (disaccharide-importing) | H2O [cytosol] + ATP [cytosol] + Amylotriose [extracellular space] => ADP [cytosol] + Phosphate [cytosol] + H+ [cytosol] + Amylotriose [cytosol] | several | 3.6.3.18 | OANT_RS01915 and OANT_RS01645 and OANT_RS01855 and OANT_RS01630 and OANT_RS15235 and OANT_RS15250 and OANT_RS15245 and OANT_RS01920 and OANT_RS01640 and OANT_RS01635 and OANT_RS15240 and OANT_RS01860 | -
rxn05152_c0: ATP phosphohydrolase (polar-amino-acid-importing) | H2O [cytosol] + ATP [cytosol] + L-Aspartate [extracellular space] => ADP [cytosol] + Phosphate [cytosol] + L-Aspartate [cytosol] + H+ [cytosol] | several | 3.6.3.21 | OANT_RS23125 and OANT_RS07260 | -
rxn05170_c0: Maltose-ABC transport | H2O [cytosol] + ATP [cytosol] + Maltose [extracellular space] => ADP [cytosol] + Phosphate [cytosol] + H+ [cytosol] + Maltose [cytosol] | several | 3.6.3.18, 3.6.3.19, 3.A.1.1.- | (OANT_RS01855 and OANT_RS01920 and OANT_RS01645 and OANT_RS15250) or OANT_RS03310 or (OANT_RS01915 and OANT_RS01630 and OANT_RS15235 and OANT_RS15245 and OANT_RS01640 and OANT_RS01635 and OANT_RS15240 and OANT_RS01860) | -
rxn05146_c0: ATP phosphohydrolase (polar-amino-acid-importing) | H2O [cytosol] + ATP [cytosol] + L-Glutamate [extracellular space] => ADP [cytosol] + Phosphate [cytosol] + L-Glutamate [cytosol] + H+ [cytosol] | several | 3.6.3.21 | OANT_RS23125 and OANT_RS07260 | -
rxn05181_c0: Glycine betaine transport via ABC system | H2O [cytosol] + ATP [cytosol] + BET [extracellular space] => ADP [cytosol] + Phosphate [cytosol] + H+ [cytosol] + BET [cytosol] | several | 3.A.1.12.- | OANT_RS20060 or (OANT_RS15135 and OANT_RS17215 and OANT_RS20050) | -
rxn05165_c0: nonpolar-amino-acid-transporting ATPase | H2O [cytosol] + ATP [cytosol] + L-Proline [extracellular space] => ADP [cytosol] + Phosphate [cytosol] + H+ [cytosol] + L-Proline [cytosol] | several | 3.6.3.22 | OANT_RS20060 or (OANT_RS15135 and OANT_RS17215 and OANT_RS20050) | -
rxn05618_c0: manganese transport in via proton symport | Mn2+ [extracellular space] + H+ [extracellular space] => Mn2+ [cytosol] + H+ [cytosol] | several | 2.A.55.-.- | OANT_RS24490 and OANT_RS09025 | -
rxn05160_c0: monosaccharide-transporting ATPase | H2O [cytosol] + ATP [cytosol] + D-Ribose [extracellular space] => ADP [cytosol] + Phosphate [cytosol] + H+ [cytosol] + D-Ribose [cytosol] | several | 3.6.3.17 | OANT_RS14555 and OANT_RS15840 and OANT_RS15905 and OANT_RS22545 and OANT_RS20965 and OANT_RS20960 and OANT_RS14735 and OANT_RS20955 and OANT_RS20170 and OANT_RS20945 and OANT_RS14560 and OANT_RS14725 and OANT_RS14740 and OANT_RS22540 and OANT_RS15900 and OANT_RS14550 and OANT_RS09570 and OANT_RS15855 and OANT_RS15845 and OANT_RS22555 and OANT_RS14730 and OANT_RS24835 and OANT_RS20165 and OANT_RS20950 and OANT_RS20175 and OANT_RS01535 and OANT_RS17325 and OANT_RS20970 | -
rxn10174_c0: maltohexaose transport via ABC system | H2O [cytosol] + ATP [cytosol] + Maltohexaose [extracellular space] => ADP [cytosol] + Phosphate [cytosol] + H+ [cytosol] + Maltohexaose [cytosol] | several | - | (OANT_RS01635 and OANT_RS15240) or (OANT_RS01915 and OANT_RS01640 and OANT_RS01860 and OANT_RS15245) or (OANT_RS01645 and OANT_RS01855 and OANT_RS01920 and OANT_RS15250) or (OANT_RS01630 and OANT_RS15235) | -
rxn10132_c0: Cyanate transport via proton symport | H+ [extracellular space] + Cyanate [extracellular space] <=> H+ [cytosol] + Cyanate [cytosol] | several | - | OANT_RS06620 | -
rxn05179_c0: nonpolar-amino-acid-transporting ATPase | H2O [cytosol] + ATP [cytosol] + L-Isoleucine [extracellular space] => ADP [cytosol] + Phosphate [cytosol] + H+ [cytosol] + L-Isoleucine [cytosol] | several | 3.6.3.22 | (OANT_RS20640 and OANT_RS23135 and OANT_RS22675 and OANT_RS05765 and OANT_RS07225 and OANT_RS19305 and OANT_RS22795) or OANT_RS09835 or (OANT_RS22685 and OANT_RS22805 and OANT_RS19295 and OANT_RS05755 and OANT_RS20630 and OANT_RS07215) or (OANT_RS07230 and OANT_RS19300 and OANT_RS22800 and OANT_RS23145 and OANT_RS05760) or (OANT_RS22690 and OANT_RS19290 and OANT_RS05750 and OANT_RS07220 and OANT_RS20625 and OANT_RS23130 and OANT_RS22810) | -
rxn05155_c0: ATP phosphohydrolase (polar-amino-acid-importing) | H2O [cytosol] + ATP [cytosol] + L-Glutamine [extracellular space] => ADP [cytosol] + Phosphate [cytosol] + L-Glutamine [cytosol] + H+ [cytosol] | several | 3.6.3.21, 7.4.2.1 | OANT_RS14510 | -
rxn05168_c0: nonpolar-amino-acid-transporting ATPase | H2O [cytosol] + ATP [cytosol] + L-Valine [extracellular space] => ADP [cytosol] + Phosphate [cytosol] + H+ [cytosol] + L-Valine [cytosol] | several | 3.6.3.22 | (OANT_RS20640 and OANT_RS23135 and OANT_RS05765 and OANT_RS22675 and OANT_RS07225 and OANT_RS19305 and OANT_RS22795) or OANT_RS09835 or (OANT_RS22685 and OANT_RS22805 and OANT_RS19295 and OANT_RS05755 and OANT_RS20630 and OANT_RS07215) or (OANT_RS07230 and OANT_RS19300 and OANT_RS22800 and OANT_RS23145 and OANT_RS05760) or (OANT_RS22690 and OANT_RS19290 and OANT_RS05750 and OANT_RS07220 and OANT_RS20625 and OANT_RS23130 and OANT_RS22810) | -
rxn05177_c0: thiamine transport via ABC system | H2O [cytosol] + ATP [cytosol] + Thiamin [extracellular space] => ADP [cytosol] + Phosphate [cytosol] + H+ [cytosol] + Thiamin [cytosol] | several | 7.6.2.p | OANT_RS05895 and OANT_RS05890 and OANT_RS05900 | -
rxn05147_c0: D-Glucose-ABC transport | H2O [cytosol] + ATP [cytosol] + D-Glucose [extracellular space] => ADP [cytosol] + Phosphate [cytosol] + D-Glucose [cytosol] + H+ [cytosol] | several | 7.5.2.- | OANT_RS03310 | -
rxn05156_c0: ornithine transport via ABC system | H2O [cytosol] + ATP [cytosol] + Ornithine [extracellular space] => ADP [cytosol] + Phosphate [cytosol] + Ornithine [cytosol] + H+ [cytosol] | several | 3.6.3.21 | OANT_RS14765 and OANT_RS14515 | -
rxn10131_c0: arginine/ornithine antiporter | L-Arginine [extracellular space] + Ornithine [cytosol] <=> L-Arginine [cytosol] + Ornithine [extracellular space] | several | - | OANT_RS24395 | -